1655593.0 (lanl/friendlyNets): Folate biosynthesis
Organism: OM182 bacterium BACL3 MAG-120619-bin3
13 reactions and 10 genes.
The model file names no subsystems; reactions are grouped by the subsystem or pathway that their identifiers have in BiGG, VMH, KEGG or MetaCyc, so a group may be only a fragment of its pathway.

reaction | equation | compartment | EC | gene rule | PMID
rxn01257_c0: chorismate:L-glutamine aminotransferase | L-Glutamine + Chorismate <-> ADC + L-Glutamate | cytosol | 2.6.1.85 | KRO84358.1 | -
rxn01603_c0: 7,8-dihydropteroate:L-glutamate ligase (ADP-forming) | ATP + L-Glutamate + Dihydropteroate -> ADP + Phosphate + H+ + Dihydrofolate | cytosol | 6.3.2.12, 6.3.2.17 | KRO81786.1 and KRO81786.1 | -
rxn00689_c0: Tetrahydrofolate:L-glutamate gamma-ligase (ADP-forming) | ATP + L-Glutamate + Tetrahydrofolate -> THF-L-glutamate + ADP + Phosphate + H+ | cytosol | 6.3.2.17 | KRO81786.1 | -
rxn00302_c0: GTP 8,9-hydrolase | H2O + GTP -> Formamidopyrimidine nucleoside triphosphate | cytosol | 3.5.4.16 | KRO81883.1 | -
rxn03419_c0: formamidopyrimidine nucleoside triphosphate amidohydrolase | Formamidopyrimidine nucleoside triphosphate + H2O <-> 2,5-Diaminopyrimidine nucleoside triphosphate + Formate + H+ | cytosol | 3.5.4.16 | KRO81883.1 | -
rxn03421_c0: 2,5-Diaminopyrimidine nucleoside triphosphate mutase | 2,5-Diaminopyrimidine nucleoside triphosphate <-> 2,5-Diamino-6-(5'-triphosphoryl-3',4'-trihydroxy-2'-oxopentyl)- amino-4-oxopyrimidine | cytosol | 3.5.4.16 | KRO81883.1 | -
rxn03174_c0: 2-Amino-4-hydroxy-6-(erythro-1,2,3-trihydroxypropyl) dihydropteridine triphosphate hydrolase | 2,5-Diamino-6-(5'-triphosphoryl-3',4'-trihydroxy-2'-oxopentyl)- amino-4-oxopyrimidine -> 7,8-Dihydroneopterin 3'-triphosphate + H2O | cytosol | 3.5.4.16 | KRO81883.1 or KRO80882.1 | -
rxn03167_c0: 2-Amino-4-hydroxy-6-(erythro-1,2,3-trihydroxypropyl) dihydropteridine triphosphate phosphohydrolase (alkaline optimum) | 3 H2O + 7,8-Dihydroneopterin 3'-triphosphate -> 3 Phosphate + 3 H+ + Dihydroneopterin | cytosol | 3.1.3.1 | KRO82197.1 | -
rxn02504_c0: 2-amino-4-hydroxy-6-(D-erythro-1,2,3-trihydroxypropyl)-7,8-dihydropteridine glycolaldehyde-lyase | Dihydroneopterin <-> Glycolaldehyde + 6-hydroxymethyl dihydropterin | cytosol | 4.1.2.25 | KRO84371.1 | -
rxn02503_c0: ATP:2-amino-4-hydroxy-6-hydroxymethyl-7,8-dihydropteridine 6'-pyrophosphotransferase | ATP + 6-hydroxymethyl dihydropterin -> AMP + H+ + 2-Amino-4-hydroxy-6-hydroxymethyl-7-8-dihydropteridinediphosphate | cytosol | 2.7.6.3 | KRO84370.1 or KRO83220.1 | -
rxn02201_c0: 2-amino-4-hydroxy-6-hydroxymethyl-7,8-dihydropteridine-diphosphate:4-aminobenzoate 2-amino-4-hydroxydihydropteridine-6-methenyltransferase | ABEE + 2-Amino-4-hydroxy-6-hydroxymethyl-7-8-dihydropteridinediphosphate -> PPi + H+ + Dihydropteroate | cytosol | 2.5.1.15 | KRO84370.1 or KRO83220.1 or KRO83233.1 | -
rxn02200_c0: 2-amino-4-hydroxy-6-hydroxymethyl-7,8-dihydropteridine:4-aminobenzoate 2-amino-4-hydroxydihydropteridine-6-methenyltransferase | ABEE + 6-hydroxymethyl dihydropterin <-> H2O + Dihydropteroate | cytosol | 2.5.1.15 | KRO84370.1 or KRO83220.1 or KRO83233.1 | -
rxn07436_c0: 7-aminomethyl-7-carbaguanine:NADP+ oxidoreductase | Base Q + 2 NADP <-> 7-Cyano-7-deazaguanine + 2 NADPH + 3 H+ | cytosol | 1.7.1.13 | KRO84522.1 | -

Genes: KRO84370.1, KRO83220.1, KRO83233.1, KRO84371.1, KRO81883.1, KRO80882.1, KRO82197.1, KRO84358.1, KRO81786.1, KRO84522.1